One subsystem of SRR9205971.asm1 (Gibbons-Lab/2021_microbiome_course_data), a genome-scale metabolic model of an organism or community that the file does not name: 16 reactions and 15 genes.
The model file names no subsystems; reactions are grouped by the subsystem or pathway that their identifiers have in BiGG, VMH, KEGG or MetaCyc, so a group may be only a fragment of its pathway.

reaction | equation | compartment | EC | gene rule | PMID
Alkaline phosphatase  Dihydroneopterin | 2-Amino-4-hydroxy-6-(erythro-1,2,3-trihydroxypropyl)dihydropteridine triphosphate + 3 H2O => Dihydroneopterin + 2 H+ + 3 Phosphate | cytosol | 3.1.3.1 | k141_5_4 or k141_70_4 | -
Folate reductase | Folate + NADPH + H+ => 7,8-Dihydrofolate + NADP+ | cytosol | 1.5.1.3 | k141_1_100 | -
Formimidoyltransferase cyclodeaminase reversible | 5-Formiminotetrahydrofolate + 2 H+ => 5,10-Methenyltetrahydrofolate + Ammonium | cytosol | 4.3.1.4 | k141_69_1 | -
Methenyltetrahydrofolate cyclohydrolase | H2O + 5,10-Methenyltetrahydrofolate <=> 10-Formyltetrahydrofolate + H+ | cytosol | 1.5.1.15, 3.5.4.9 | k141_15_13 | -
Methenyltetrahydrofolate cyclohydrolase | H2O + 5,10-Methenyltetrahydrofolate => 10-Formyltetrahydrofolate + H+ | cytosol | 1.5.1.15, 3.5.4.9 | k141_15_13 | -
Methylenetetrahydrofolate dehydrogenase (NADP) | 5,10-Methylenetetrahydrofolate + NADP+ <=> 5,10-Methenyltetrahydrofolate + NADPH | cytosol | 1.5.1.5 | k141_15_13 | -
Tetrahydrofolate aminomethyltransferase | H2O + 5,10-Methenyltetrahydrofolate => 5-Formyltetrahydrofolate + H+ | cytosol | 2.1.2.10 | k141_69_46 | -
Aminomethyltransferase | 5-Formyltetrahydrofolate + H+ => H2O + 5,10-Methenyltetrahydrofolate | cytosol | 2.1.2.10 | k141_1_175 | -
5-Formyltetrahydrofolate | 5-Formyltetrahydrofolate + L-Glutamate => N-Formyl-L-glutamate + 5,6,7,8-Tetrahydrofolate | cytosol | 2.1.2.5 | k141_69_1 | -
Formate-tetrahydrofolate ligase | ATP + Formate + 5,6,7,8-Tetrahydrofolate => 10-Formyltetrahydrofolate + ADP + Phosphate | cytosol | 6.3.4.3 | k141_15_13 | -
Glycine Cleavage System | Glycine + NAD+ + 5,6,7,8-Tetrahydrofolate => CO2 + 5,10-Methylenetetrahydrofolate + NADH + Ammonium | cytosol | 1.4.4.2, 1.8.1.4, 2.1.2.10 | k141_29_61 or (k141_1_175 and k141_64_172 and k141_74_262) or (k141_1_175 and k141_29_61 and k141_64_172 and k141_74_262) | -
Methylenetetrahydrofolate dehydrogenase  NAD | 5,10-Methylenetetrahydrofolate + NAD+ => 5,10-Methenyltetrahydrofolate + NADH | cytosol | 1.5.1.15 | k141_15_13 | -
5 10 methylenetetrahydrofolatereductase  NADPH | 2 H+ + 5,10-Methylenetetrahydrofolate + NADPH => 5-Methyltetrahydrofolate + NADP+ | cytosol | 1.5.1.20 | k141_66_46 or k141_66_47 | -
Glycolaldehyde dehydrogenase | Glycolaldehyde + H2O + NAD+ => Glycolate + 2 H+ + NADH | cytosol | 1.2.1.21 | - | -
2-amino-4-hydroxy-6-hydroxymethyldihydropteridine diphosphokinase | 2 Amino 4 hydroxy 6 hydroxymethyl 7 8 dihydropteridine + ATP => 2 Amino 4 hydroxy 6 hydroxymethyl 7 8 dihydropteridine diphosphate + AMP + H+ | cytosol | - | k141_40_162 or k141_40_90 | -
Dihydropteroate synthase | 2 Amino 4 hydroxy 6 hydroxymethyl 7 8 dihydropteridine diphosphate + 4-Aminobenzoate => Dihydropteroate + Diphosphate | cytosol | 2.5.1.15 | k141_65_99 | -

Subsystem: Folate Metabolism